# Cardiolipin Biosynthesis CL(11:0/i-13:0/24:0/25:0) (SMP0614113)

Organism: Rattus norvegicus
Category: Metabolite Pathway / Metabolic
Propagated by homology from SMP0187310

## Summary
Cardiolipin (CL) is an important component of the inner mitochondrial membrane where it constitutes about 20% of the total lipid composition. It is essential for the optimal function of numerous enzymes that are involved in mitochondrial energy metabolism (Wikipedia). Cardiolipin biosynthesis occurs mainly in the mitochondria, but there also exists an alternative synthesis route for CDP-diacylglycerol that takes place in the endoplasmic reticulum. This second route may supplement this pathway. All membrane-localized enzymes are coloured dark green in the image. First, dihydroxyacetone phosphate (or glycerone phosphate) from glycolysis is used by the cytosolic enzyme glycerol-3-phosphate dehydrogenase [NAD(+)] to synthesize sn-glycerol 3-phosphate. Second, the mitochondrial outer membrane enzyme glycerol-3-phosphate acyltransferase esterifies an acyl-group to the sn-1 position of sn-glycerol 3-phosphate to form 1-acyl-sn-glycerol 3-phosphate (lysophosphatidic acid or LPA). Third, the enzyme 1-acyl-sn-glycerol-3-phosphate acyltransferase converts LPA into phosphatidic acid (PA or 1,2-diacyl-sn-glycerol 3-phosphate) by esterifying an acyl-group to the sn-2 position of the glycerol backbone. PA is then transferred to the inner mitochondrial membrane to continue cardiolipin synthesis. Fourth, magnesium-dependent phosphatidate cytidylyltransferase catalyzes the conversion of PA into CDP-diacylglycerol. Fifth, CDP-diacylglycerol--glycerol-3-phosphate 3-phosphatidyltransferase synthesizes phosphatidylglycerophosphate (PGP). Sixth, phosphatidylglycerophosphatase and protein-tyrosine phosphatase dephosphorylates PGP to form phosphatidylglycerol (PG). Last, cardiolipin synthase catalyzes the synthesis of cardiolipin by transferring a phosphatidyl group from a second CDP-diacylglycerol to PG. It requires a divalent metal cation cofactor.

## References
PMID 15057822, PMID 22673903, PMID 15489334, PMID 15632090